GCA_000156175.1 (dienerlab/2026_strain_course): pyrimidine deoxyribonucleotides de novo biosynthesis III
Organism: an organism or community that the file does not name
33 reactions and 4 genes.

1. ATP phosphohydrolase (protein-secreting), EC 7.1.2.2
   H2O + ATP → Phosphate + H+ + ADP  (cytosol)
   Genes: GG692710_1_1212

2. NAD+ phosphohydrolase, EC 3.6.1.23, 3.6.1.9
   H2O + NAD → 2 H+ + AMP + Nicotinamide ribonucleotide  (cytosol)
   Genes: GG692710_1_994

3. ATP:2'-deoxy-5-hydroxymethylcytidine-5'-diphosphate phosphotransferase, EC 2.7.4.6
   ATP + 2'-Deoxy-5-hydroxymethylcytidine-5'-diphosphate ⇌ ADP + 2'-Deoxy-5-hydroxymethylcytidine-5'-triphosphate  (cytosol)

4. ATP:UDP phosphotransferase, EC 2.7.4.6
   ATP + UDP ⇌ ADP + UTP  (cytosol)

5. Uridine triphosphate pyrophosphohydrolase, EC 3.6.1.23, 3.6.1.9
   H2O + UTP → PPi + 2 H+ + UMP  (cytosol)
   Genes: GG692710_1_994

6. FAD nucleotidohydrolase, EC 3.6.1.23, 3.6.1.9
   H2O + FAD → 2 H+ + AMP + FMN  (cytosol)
   Genes: GG692710_1_994

7. UDP-glucose glucophosphohydrolase, EC 3.6.1.23, 3.6.1.9
   H2O + UDP-glucose → 2 H+ + UMP + Glucose-1-phosphate  (cytosol)
   Genes: GG692710_1_994

8. ATP:GDP phosphotransferase, EC 2.7.4.6
   ATP + GDP ⇌ ADP + GTP  (cytosol)

9. ATP:nucleoside-diphosphate phosphotransferase, EC 2.7.4.6
   ATP + NDP ⇌ ADP + NTP  (cytosol)

10. GTP diphosphohydrolase (diphosphate-forming), EC 3.6.1.23, 3.6.1.9
   H2O + GTP → PPi + 2 H+ + GMP  (cytosol)
   Genes: GG692710_1_994

11. 3'-phosphoadenylyl-sulfate sulfohydrolase, EC 3.6.1.23, 3.6.1.9
   H2O + 3-phosphoadenylylsulfate → 2 H+ + Adenosine 3-5-bisphosphate + Sulfate  (cytosol)
   Genes: GG692710_1_994

12. ATP:CDP phosphotransferase, EC 2.7.4.6
   ATP + CDP ⇌ ADP + CTP  (cytosol)

13. ATP:IDP phosphotransferase, EC 2.7.4.6
   ATP + IDP ⇌ ADP + ITP  (cytosol)

14. Inosine 5'-triphosphate pyrophosphohydrolase, EC 3.6.1.23, 3.6.1.9
   H2O + ITP → PPi + 2 H+ + IMP  (cytosol)
   Genes: GG692710_1_994

15. ATP:dTDP phosphotransferase, EC 2.7.4.6
   ATP + dTDP ⇌ ADP + TTP  (cytosol)

16. XTP pyrophosphohydrolase, EC 3.6.1.23, 3.6.1.9
   H2O + XTP → PPi + 2 H+ + XMP  (cytosol)
   Genes: GG692710_1_994

17. Deamino-NAD+ nucleotidohydrolase, EC 3.6.1.23, 3.6.1.9
   H2O + Deamido-NAD → 2 H+ + AMP + Nicotinate ribonucleotide  (cytosol)
   Genes: GG692710_1_994

18. Dephospho-CoA nucleotidohydrolase, EC 3.6.1.23, 3.6.1.9
   H2O + Dephospho-CoA → 2 H+ + AMP + Phosphopantetheine  (cytosol)
   Genes: GG692710_1_994

19. ATP:dIDP phosphotransferase, EC 2.7.4.6
   ATP + dIDP ⇌ ADP + dITP  (cytosol)

20. 2'-Deoxyinosine-5'-triphosphate pyrophosphohydrolase, EC 3.6.1.23, 3.6.1.9
   H2O + dITP → PPi + 2 H+ + dIMP  (cytosol)
   Genes: GG692710_1_994

21. Dinucleotide nucleotidohydrolase, EC 3.6.1.23, 3.6.1.9
   H2O + Dinucleotide → 2 Mononucleotide  (cytosol)
   Genes: GG692710_1_994

22. inosine triphosphate pyrophosphatase, EC 3.6.1.23, 3.6.1.9
   H2O + 6-Thioinosine-5'-triphosphate → PPi + H+ + 6-Thioinosine 5'-monophosphate  (cytosol)
   Genes: GG692710_1_994

23. ATP:dADP phosphotransferase, EC 2.7.4.6
   ATP + dADP ⇌ ADP + dATP  (cytosol)

24. 2'-Deoxyguanosine 5'-triphosphate diphosphohydrolase, EC 3.6.1.23, 3.6.1.9
   H2O + dGTP → PPi + 2 H+ + dGMP  (cytosol)
   Genes: GG692710_1_994

25. ATP:dGDP phosphotransferase, EC 2.7.4.6
   ATP + dGDP ⇌ ADP + dGTP  (cytosol)

26. dUTP nucleotidohydrolase, EC 3.6.1.23, 3.6.1.9
   H2O + dUTP → PPi + 2 H+ + dUMP  (cytosol)
   Genes: GG692710_1_994

27. ATP:dCDP phosphotransferase, EC 2.7.4.6
   ATP + dCDP ⇌ ADP + dCTP  (cytosol)

28. ATP:dUDP phosphotransferase, EC 2.7.4.6
   ATP + dUDP ⇌ ADP + dUTP  (cytosol)

29. 2'-Deoxyadenosine 5'-diphosphate:oxidized-thioredoxin 2'-oxidoreductase, EC 1.17.4.1
   ADP + trdrd → H2O + dADP + trdox  (cytosol)
   Genes: GG692711_1_143 and GG692711_1_144

30. 2'-Deoxyribonucleoside diphosphate:oxidized-thioredoxin 2'-oxidoreductase, EC 1.17.4.1
   H2O + trdox + 2'-Deoxyribonucleoside diphosphate ⇌ trdrd + Ribonucleoside diphosphate  (cytosol)
   Genes: GG692711_1_143 and GG692711_1_144

31. 2'-Deoxyguanosine 5'-diphosphate:oxidized-thioredoxin 2'-oxidoreductase, EC 1.17.4.1
   GDP + trdrd → H2O + dGDP + trdox  (cytosol)
   Genes: GG692711_1_143 and GG692711_1_144

32. 2'-Deoxyuridine 5'-diphosphate:oxidized-thioredoxin 2'-oxidoreductase, EC 1.17.4.1
   UDP + trdrd → H2O + dUDP + trdox  (cytosol)
   Genes: GG692711_1_143 and GG692711_1_144

33. 2'-Deoxycytidine diphosphate:oxidized-thioredoxin 2'-oxidoreductase, EC 1.17.4.1
   CDP + trdrd → H2O + dCDP + trdox  (cytosol)
   Genes: GG692711_1_143 and GG692711_1_144

Genes: GG692710_1_1212, GG692710_1_994, GG692711_1_143, GG692711_1_144